One subsystem of 39777.9 (emmamglass/Bacterial_Pathogens_GENRE_Database), a genome-scale metabolic model of Veillonella atypica: 12 reactions and 12 genes.
The model file names no subsystems; reactions are grouped by the subsystem or pathway that their identifiers have in BiGG, VMH, KEGG or MetaCyc, so a group may be only a fragment of its pathway.
The model names genes by KEGG entries, such as vat:B7L28_02630. These are probably homologs, not this organism's own genes.

reaction | equation | compartment | EC | gene rule | PMID
ATP:pantothenate 4'-phosphotransferase | Pantetheine + ATP <-> Phosphopantetheine + ADP + H+ | cytosol | 2.7.1.33, 2.7.1.34 | vat:B7L28_02630 | -
Pantetheine-Phosphate Adenylyltransferase | ATP + Phosphopantetheine -> Dephospho-CoA + PPi | cytosol | 2.7.7.3 | vat:B7L28_04050 | -
Dephospho-CoA nucleotidohydrolase | H2O + Dephospho-CoA <-> AMP + 2 H+ + Phosphopantetheine | cytosol | 3.6.1.9 | roo:G5S37_30000 | -
Dephospho-Coa Kinase | ATP + Dephospho-CoA -> ADP + CoA + H+ | cytosol | 2.7.1.24 | vat:B7L28_03740 | -
ATP:pantothenate 4'-phosphotransferase | PAN + ATP <-> ADP + H+ + 4-phosphopantothenate | cytosol | 2.7.1.33 | vat:B7L28_02630 | -
(R)-4'-Phosphopantothenate:L-Cysteine Ligase | 4-phosphopantothenate + CTP + L-Cysteine -> CMP + PPi + 2 H+ + (R)-4'-Phosphopantothenoyl-L-cysteine | cytosol | 6.3.2.5 | vat:B7L28_04090 | -
N-[(R)-4'-Phosphopantothenoyl]-L-cysteine carboxy-lyase | (R)-4'-Phosphopantothenoyl-L-cysteine + H+ -> Phosphopantetheine + CO2 | cytosol | 4.1.1.36 | vat:B7L28_04090 | -
ATP:pantothenate 4'-phosphotransferase | N-Pantothenoylcysteine + ATP <-> ADP + H+ + (R)-4'-Phosphopantothenoyl-L-cysteine | cytosol | 2.7.1.33 | vat:B7L28_02630 | -
Acetolactate Synthase | 2 Pyruvate + H+ -> ALCTT + CO2 | cytosol | 2.2.1.6 | vat:B7L28_06630 or vat:B7L28_06625 or vat:B7L28_07280 or vat:B7L28_07275 | -
2,3-Dihydroxy-3-Methylbutanoate:Nadp+ Oxidoreductase (Isomerizing) | NADPH + H+ + ALCTT <-> 2,3-Dihydroxy-isovalerate + NADP | cytosol | 1.1.1.86 | vat:B7L28_07265 | -
2,3-Dihydroxy-3-methylbutanoate hydro-lyase | 2,3-Dihydroxy-isovalerate -> H2O + 3-Methyl-2-oxobutanoate | cytosol | 4.2.1.9 | vat:B7L28_07290 | -
CoA:apo-[acyl-carrier-protein] pantetheinephosphotransferase | apo-ACP + CoA <-> Adenosine 3-5-bisphosphate + ACP | cytosol | 2.7.8.-, 2.7.8.7 | vat:B7L28_05120 | -

Genes: vat:B7L28_04090, vat:B7L28_02630, vat:B7L28_06630, vat:B7L28_06625, vat:B7L28_07280, vat:B7L28_07275, vat:B7L28_04050, vat:B7L28_07265, vat:B7L28_07290, roo:G5S37_30000, vat:B7L28_03740, vat:B7L28_05120

Subsystem: Pantothenate and CoA biosynthesis